One subsystem of model_Lplantarum_diamond_sampler (BioSystemsUM/merlinv4_paper), a genome-scale metabolic model of Lactiplantibacillus plantarum WCFS1: 19 reactions and 32 genes.

- H2O + NADP+ + Succinate semialdehyde <=> H+ + Succinate + NADPH in the inside. Succinate semialdehyde + NADP+ + H2O <=> Succinate + NADPH + H+ (EC 1.2.1.79, 1.2.1.16), encoded by lp_3092.
- L-Aspartate + Ammonia + ATP <=> Diphosphate + L-Asparagine + AMP in the inside. ATP + L-Aspartate + Ammonia <=> AMP + Diphosphate + L-Asparagine (EC 6.3.1.1, 6.3.5.4), encoded by lp_0980 or lp_0957 or lp_3085.
- L-Asparagine + H2O <=> L-Aspartate + Ammonia in the inside. L-Asparagine + H2O <=> L-Aspartate + Ammonia (EC 3.5.5.4, 3.5.1.1, 3.5.1.38), encoded by lp_2738.
- L-Aspartate <=> D-Aspartate in the inside. L-Aspartate <=> D-Aspartate (EC 5.1.1.13), encoded by lp_1523.
- L-Aspartate + ATP + L-Citrulline <=> Diphosphate + AMP + N-(L-Arginino)succinate in the inside. ATP + L-Citrulline + L-Aspartate <=> AMP + Diphosphate + N-(L-Arginino)succinate (EC 6.3.4.5), encoded by lp_0775.
- N-(L-Arginino)succinate <=> L-Arginine + Fumarate in the inside. N-(L-Arginino)succinate <=> Fumarate + L-Arginine (EC 4.3.2.1), encoded by lp_0776.
- L-Aspartate <=> Ammonia + Fumarate in the inside. L-Aspartate <=> Fumarate + Ammonia (EC 4.3.1.1), encoded by lp_2830.
- N6-(1,2-Dicarboxyethyl)-AMP <=> AMP + Fumarate in the inside. N6-(1,2-Dicarboxyethyl)-AMP <=> Fumarate + AMP (EC 4.3.2.2), encoded by lp_3269.
- L-Aspartate + Carbamoyl phosphate <=> N-Carbamoyl-L-aspartate + Orthophosphate in the inside. Carbamoyl phosphate + L-Aspartate <=> Orthophosphate + N-Carbamoyl-L-aspartate (EC 2.1.3.2), encoded by lp_2703.
- L-Aspartate + 2-Oxoglutarate <=> L-Glutamate + Oxaloacetate in the inside. L-Aspartate + 2-Oxoglutarate <=> Oxaloacetate + L-Glutamate (EC 2.6.1.1), encoded by lp_1280 or lp_1410.
- L-Glutamate <=> 4-Aminobutanoate + CO2 in the inside. L-Glutamate <=> 4-Aminobutanoate + CO2 (EC 4.1.1.15), encoded by lp_3420.
- L-Glutamate + H2O + NADP+ <=> H+ + Ammonia + NADPH + 2-Oxoglutarate in the inside. L-Glutamate + NADP+ + H2O <=> 2-Oxoglutarate + Ammonia + NADPH + H+ (EC 1.4.1.4, 1.4.1.3, 1.4.1.13), encoded by lp_1169.
- H2O + 2 ATP + HCO3- + L-Glutamine <=> L-Glutamate + Carbamoyl phosphate + 2 ADP + Orthophosphate in the inside. 2 ATP + L-Glutamine + HCO3- + H2O <=> 2 ADP + Orthophosphate + L-Glutamate + Carbamoyl phosphate (EC 6.3.5.5), encoded by lp_2701 or lp_0526 or lp_2700 or lp_1783 or lp_1784 or lp_0527.
- L-Aspartate + H2O + ATP + L-Glutamine <=> Diphosphate + L-Asparagine + L-Glutamate + AMP in the inside. ATP + L-Aspartate + L-Glutamine + H2O <=> AMP + Diphosphate + L-Asparagine + L-Glutamate (EC 6.3.5.4), encoded by lp_0980 or lp_3085.
- H2O + L-Glutamine <=> L-Glutamate + Ammonia in the inside. L-Glutamine + H2O <=> L-Glutamate + Ammonia (EC 4.3.3.6, 6.3.5.13, 1.4.1.14, 1.4.1.13, 3.5.1.2, 4.3.2.10, 6.3.4.2, 1.4.7.1, 3.5.1.38, 6.3.5.2, 6.3.5.5, 6.3.5.4), encoded by lp_0914 or lp_0526 or lp_1783 or lp_2554 or lp_2557 or lp_2700 or lp_0980 or lp_1784 or lp_2557 or lp_0481 or lp_3085 or lp_2701 or lp_2382 or lp_0527 or lp_2380 or lp_2725 or lp_2382.
- Diphosphate + L-Glutamate + 5-Phosphoribosylamine <=> H2O + 5-Phospho-alpha-D-ribose 1-diphosphate + L-Glutamine in the inside. 5-Phosphoribosylamine + Diphosphate + L-Glutamate <=> L-Glutamine + 5-Phospho-alpha-D-ribose 1-diphosphate + H2O (EC 2.4.2.14), encoded by lp_2723.
- D-Fructose 6-phosphate + L-Glutamine <=> L-Glutamate + D-Glucosamine 6-phosphate in the inside. L-Glutamine + D-Fructose 6-phosphate <=> L-Glutamate + D-Glucosamine 6-phosphate (EC 2.6.1.16), encoded by lp_0822.
- L-Glutamate + Ammonia + ATP <=> ADP + Orthophosphate + L-Glutamine in the inside. ATP + L-Glutamate + Ammonia <=> ADP + Orthophosphate + L-Glutamine (EC 6.3.1.2), encoded by lp_1581.
- L-Aspartate + GTP + IMP <=> N6-(1,2-Dicarboxyethyl)-AMP + GDP + Orthophosphate in the inside. GTP + IMP + L-Aspartate <=> GDP + Orthophosphate + N6-(1,2-Dicarboxyethyl)-AMP (EC 6.3.4.4), encoded by lp_3270.

Subsystem: Alanine, aspartate and glutamate metabolism